Cofactor recycling in Chlamydomonas reinhardtii
Subsystem of Model Exported from COBRA Toolbox (arendma/COMMIT), a genome-scale metabolic model of Chlamydomonas reinhardtii. It holds 4 reactions and 11 genes.

- Ferricytochrome c <=> Ferrocytochrome c in the chloroplast. ferrocytochrome c recycle, chloroplast, encoded by Cre16.g670950.t1.2 or Cre16.g651050.t1.2.
- Ferricytochrome b5 <=> Ferrocytochrome b5 in the cytosol. ferrocytochrome b5 recycle, cytosol, encoded by Cre16.g659350.t1.2 or Cre16.g659300.t1.1 or Cre13.g574800.t1.2 or Cre13.g574800.t2.1 or Cre13.g586550.t1.2 or Cre16.g659250.t1.2.
- Electron transfer flavoprotein oxidized + Flavin adenine dinucleotide reduced => Electron transfer flavoprotein reduced + Flavin adenine dinucleotide oxidized in the mitochondria. electron transfer flavoprotein, encoded by Cre16.g687950.t1.2 and Cre12.g554953.t1.1.
- Electron transfer flavoprotein reduced + Ubiquinone => Electron transfer flavoprotein oxidized + Ubiquinol in the mitochondria. Electron transfer flavoprotein-ubiquinone oxidoreductase, encoded by Cre02.g094300.t1.2.

Genes: Cre16.g670950.t1.2, Cre16.g651050.t1.2, Cre16.g659350.t1.2, Cre16.g659300.t1.1, Cre13.g574800.t1.2, Cre13.g574800.t2.1, Cre13.g586550.t1.2, Cre16.g659250.t1.2, Cre16.g687950.t1.2, Cre12.g554953.t1.1, Cre02.g094300.t1.2